One subsystem of MIT1002_MajorityRule_SEED_model (C-CoMP-STC/GEM-mit1002), a genome-scale metabolic model of Alteromonas macleodii: 19 reactions and 10 genes.
The model file names no subsystems; reactions are grouped by the subsystem or pathway that their identifiers have in BiGG, VMH, KEGG or MetaCyc, so a group may be only a fragment of its pathway.

1. 1 1 dichloroethylene epoxide glutathione S chloroepoxyethyltransferase 2 S glutathionylacetyl chloride forming, EC 2.5.1.18
   GSH + 2,2-Dichlorooxirane <-> H+ + Cl- + 2-(S-Glutathionyl)acetyl chloride  (cytosol_0)
   Genes: MIT1002_02102 or MIT1002_04110 or MIT1002_00147 or MIT1002_01715 or MIT1002_03774 or MIT1002_03068

2. chloroacetyl chloride glutathione S chloroacetyltransferase, EC 2.5.1.18
   GSH + Chloroacetyl chloride <-> H+ + Cl- + S-(2-Chloroacetyl)glutathione  (cytosol_0)
   Genes: MIT1002_03068 or MIT1002_03774 or MIT1002_00147 or MIT1002_01715 or MIT1002_02102 or MIT1002_04110

3. 2 S glutathionylacetyl chloride glutathione 2 S glutathionylacetyltransferase, EC 2.5.1.18
   GSH + 2-(S-Glutathionyl)acetyl chloride <-> H+ + Cl- + 2-(S-Glutathionyl)acetyl glutathione  (cytosol_0)
   Genes: MIT1002_02102 or MIT1002_04110 or MIT1002_01715 or MIT1002_00147 or MIT1002_03774 or MIT1002_03068

4. trichloroethene glutathione S 1 2 dichlorovinyltransferase, EC 2.5.1.18
   GSH + TCE <-> H+ + Cl- + DCVG  (cytosol_0)
   Genes: MIT1002_03068 or MIT1002_03774 or MIT1002_00147 or MIT1002_01715 or MIT1002_04110 or MIT1002_02102

5. 1R glutathionyl 2R hydroxy 1 2 dihydronaphthalene glutathione lyase epoxide forming, EC 2.5.1.18
   GSH + (1S,2R)-Naphthalene epoxide <-> (1R)-Glutathionyl-(2R)-hydroxy-1,2-dihydronaphthalene  (cytosol_0)
   Genes: MIT1002_02102 or MIT1002_04110 or MIT1002_01715 or MIT1002_00147 or MIT1002_03774 or MIT1002_03068

6. 1 nitro 7 hydroxy 8 glutathionyl 7 8 dihydronaphthalene glutathione lyase epoxide forming, EC 2.5.1.18
   GSH + 1-Nitronaphthalene-7,8-oxide <-> 1-Nitro-7-hydroxy-8-glutathionyl-7,8-dihydronaphthalene  (cytosol_0)
   Genes: MIT1002_02102 or MIT1002_04110 or MIT1002_00147 or MIT1002_01715 or MIT1002_03774 or MIT1002_03068

7. 1 2 dibromoethane glutathione ethylenetransferase episulfonium forming, EC 2.5.1.18
   GSH + 1,2-Dibromoethane <-> H+ + 2 HBr + Glutathione episulfonium ion  (cytosol_0)
   Genes: MIT1002_03068 or MIT1002_03774 or MIT1002_01715 or MIT1002_00147 or MIT1002_02102 or MIT1002_04110

8. 2 bromoacetaldehyde glutathione S formylmethyltransferase, EC 2.5.1.18
   GSH + 2-Bromoacetaldehyde <-> H+ + HBr + S-(Formylmethyl)glutathione  (cytosol_0)
   Genes: MIT1002_03068 or MIT1002_03774 or MIT1002_00147 or MIT1002_01715 or MIT1002_02102 or MIT1002_04110

9. 1 nitro 7 glutathionyl 8 hydroxy 7 8 dihydronaphthalene glutathione lyase epoxide forming, EC 2.5.1.18
   GSH + 1-Nitronaphthalene-7,8-oxide <-> 1-Nitro-7-glutathionyl-8-hydroxy-7,8-dihydronaphthalene  (cytosol_0)
   Genes: MIT1002_01715 or MIT1002_00147 or MIT1002_02102 or MIT1002_04110 or MIT1002_03068 or MIT1002_03774

10. 1R hydroxy 2R glutathionyl 1 2 dihydronaphthalene glutathione lyase epoxide forming, EC 2.5.1.18
   GSH + (1R,2S)-Naphthalene epoxide <-> (1R)-Hydroxy-(2R)-glutathionyl-1,2-dihydronaphthalene  (cytosol_0)
   Genes: MIT1002_04110 or MIT1002_02102 or MIT1002_00147 or MIT1002_01715 or MIT1002_03774 or MIT1002_03068

11. 1 nitro 5 hydroxy 6 glutathionyl 5 6 dihydronaphthalene glutathione lyase epoxide forming, EC 2.5.1.18
   GSH + 1-Nitronaphthalene-5,6-oxide <-> 1-Nitro-5-hydroxy-6-glutathionyl-5,6-dihydronaphthalene  (cytosol_0)
   Genes: MIT1002_02102 or MIT1002_04110 or MIT1002_01715 or MIT1002_00147 or MIT1002_03774 or MIT1002_03068

12. S 2 2 dichloro 1 hydroxyethyl glutathione 2 2 dichloroacetaldehyde lyase glutathione forming, EC 2.5.1.18
   GSH + 2,2-Dichloroacetaldehyde <-> S-(2,2-Dichloro-1-hydroxy)ethyl glutathione  (cytosol_0)
   Genes: MIT1002_03774 or MIT1002_03068 or MIT1002_04110 or MIT1002_02102 or MIT1002_00147 or MIT1002_01715

13. 1 nitro 5 glutathionyl 6 hydroxy 5 6 dihydronaphthalene glutathione lyase epoxide forming, EC 2.5.1.18
   GSH + 1-Nitronaphthalene-5,6-oxide <-> 1-Nitro-5-glutathionyl-6-hydroxy-5,6-dihydronaphthalene  (cytosol_0)
   Genes: MIT1002_03068 or MIT1002_03774 or MIT1002_00147 or MIT1002_01715 or MIT1002_04110 or MIT1002_02102

14. 3 4 dihydro 3 hydroxy 4 S glutathionyl bromobenzene glutathione lyase epoxide forming, EC 2.5.1.18
   GSH + Bromobenzene-3,4-oxide <-> 3,4-Dihydro-3-hydroxy-4-S-glutathionyl bromobenzene  (cytosol_0)
   Genes: MIT1002_04110 or MIT1002_02102 or MIT1002_00147 or MIT1002_01715 or MIT1002_03774 or MIT1002_03068

15. 1S hydroxy 2S glutathionyl 1 2 dihydronaphthalene glutathione lyase epoxide forming, EC 2.5.1.18
   GSH + (1S,2R)-Naphthalene epoxide <-> (1S)-Hydroxy-(2S)-glutathionyl-1,2-dihydronaphthalene  (cytosol_0)
   Genes: MIT1002_04110 or MIT1002_02102 or MIT1002_00147 or MIT1002_01715 or MIT1002_03774 or MIT1002_03068

16. Trichloroethanol:NAD+ oxidoreductase, EC 1.1.1.1
   NADH + H+ + Chloral hydrate <-> H2O + NAD + Trichloroethanol  (cytosol_0)
   Genes: MIT1002_00371 or MIT1002_03255 or MIT1002_02315 or MIT1002_00636

17. 7 8 dihydro 7 hydroxy 8 S glutathionyl benzoapyrene hydrolase, EC 2.5.1.18
   GSH + Benzo[a]pyrene-7,8-diol <-> H2O + 7,8-Dihydro-7-hydroxy-8-S-glutathionyl-benzo[a]pyrene  (cytosol_0)
   Genes: MIT1002_04110 or MIT1002_02102 or MIT1002_00147 or MIT1002_01715 or MIT1002_03774 or MIT1002_03068

18. 2 3 dihydro 2 S glutathionyl 3 hydroxy bromobenzene glutathione lyase epoxide forming, EC 2.5.1.18
   GSH + Bromobenzene-2,3-oxide <-> 2,3-Dihydro-2-S-glutathionyl-3-hydroxy bromobenzene  (cytosol_0)
   Genes: MIT1002_01715 or MIT1002_00147 or MIT1002_04110 or MIT1002_02102 or MIT1002_03068 or MIT1002_03774

19. 4 5 dihydro 4 hydroxy 5 S glutathionyl benzoapyrene glutathione lyase epoxide forming, EC 2.5.1.18
   GSH + Benzo[a]pyrene-4,5-oxide <-> 4,5-Dihydro-4-hydroxy-5-S-glutathionyl-benzo[a]pyrene  (cytosol_0)
   Genes: MIT1002_00147 or MIT1002_01715 or MIT1002_02102 or MIT1002_04110 or MIT1002_03068 or MIT1002_03774

Genes: MIT1002_02102, MIT1002_04110, MIT1002_00147, MIT1002_01715, MIT1002_03774, MIT1002_03068, MIT1002_00371, MIT1002_03255, MIT1002_02315, MIT1002_00636

Subsystem: Metabolism of xenobiotics by cytochrome P450